1778263.0 (lanl/friendlyNets), a genome-scale metabolic model of Candidatus Hoaglandella endobia: subsystems with one or two reactions
The model file names no subsystems; reactions are grouped by the subsystem or pathway that their identifiers have in BiGG, VMH, KEGG or MetaCyc, so a group may be only a fragment of its pathway.

Methane metabolism
1. ATP:D-fructose-6-phosphate 1-phosphotransferase (rxn00545_c0), EC 2.7.1.11
   D-fructose-6-phosphate + ATP → D-fructose-1,6-bisphosphate + ADP + H+  (cytosol)
   Genes: CUX97414.1
2. D-fructose-1,6-bisphosphate D-glyceraldehyde-3-phosphate-lyase (glycerone-phosphate-forming) (rxn00786_c0), EC 4.1.2.13
   D-fructose-1,6-bisphosphate ⇌ Glycerone-phosphate + Glyceraldehyde3-phosphate  (cytosol)
   Genes: CUX97341.1

superpathway of (Kdo)2-lipid A biosynthesis
1. D-arabinose-5-phosphate aldose-ketose-isomerase (rxn01117_c0), EC 5.3.1.13
   D-Arabinose5-phosphate ⇌ D-Ribulose5-phosphate  (cytosol)
   Genes: CUX97022.1

(aminomethyl)phosphonate degradation
1. diphosphate phosphohydrolase (rxn00001_c0), EC 3.6.1.1
   H2O + PPi → 2 Phosphate + H+  (cytosol)
   Genes: CUX97395.1

Lipid A-core biosynthesis (E. coli K-12)
1. heptosyltransferase I (LPS core synthesis) (rxn08710_c0), EC 2.4.-.-
   kdo2-lipid a + ADP-L-glycero-D-manno-heptose + 3 H+ ⇌ heptosyl-kdo2-lipidA + ADP  (cytosol)
   Genes: CUX97152.1
2. heptosyltransferase II (LPS core synthesis) (rxn08711_c0), EC 2.-.-.-
   ADP-L-glycero-D-manno-heptose + heptosyl-kdo2-lipidA ⇌ heptosyl-heptosyl-kdo2-lipidA + ADP  (cytosol)
   Genes: CUX97151.1

Taurine and hypotaurine metabolism
1. ATP:acetate phosphotransferase (rxn00225_c0), EC 2.7.2.1, 2.7.2.15
   Acetate + ATP ⇌ Acetylphosphate + ADP  (cytosol)
   Genes: CUX97197.1
2. acetyl-CoA:phosphate acetyltransferase (rxn00173_c0), EC 2.3.1.8
   Phosphate + Acetyl-CoA ⇌ CoA + Acetylphosphate  (cytosol)
   Genes: CUX97196.1

Inositol phosphate metabolism
1. 1D-myo-Inositol 1-phosphate phosphohydrolase (rxn00881_c0), EC 3.1.3.25
   Inositol 1-phosphate + H2O → L-Inositol + Phosphate  (cytosol)
   Genes: CUX97008.1
2. 1D-myo-Inositol 4-phosphate phosphohydrolase (rxn00882_c0), EC 3.1.3.25
   Inositol 4-phosphate + H2O → Phosphate + L-Inositol  (cytosol)
   Genes: CUX97008.1

Folate biosynthesis
1. 2-Amino-4-hydroxy-6-(erythro-1,2,3-trihydroxypropyl) dihydropteridine triphosphate hydrolase (rxn03174_c0), EC 3.5.4.16
   2,5-Diamino-6-(5'-triphosphoryl-3',4'-trihydroxy-2'-oxopentyl)- amino-4-oxopyrimidine → 7,8-Dihydroneopterin 3'-triphosphate + H2O  (cytosol)
   Genes: CUX97186.1

Glycerophospholipid metabolism
1. sn-Glycerol-3-phosphate:NADP+ 2-oxidoreductase (rxn00612_c0), EC 1.1.1.94
   NADP + Glycerol-3-phosphate ⇌ NADPH + Glycerone-phosphate + H+  (cytosol)
   Genes: CUX97147.1
2. sn-Glycerol-3-phosphate:NAD+ 2-oxidoreductase (rxn00611_c0), EC 1.1.1.8, 1.1.1.94
   NAD + Glycerol-3-phosphate ⇌ NADH + H+ + Glycerone-phosphate  (cytosol)
   Genes: CUX97147.1

superpathway of phospholipid biosynthesis I (bacteria)
1. acyl-CoA:sn-glycerol-3-phosphate 1-O-acyltransferase (rxn10204_c0), EC 2.3.1.15
   Glycerol-3-phosphate + strcoa → CoA + 1-octadecanoyl-sn-glycerol 3-phosphate  (cytosol)
   Genes: CUX97458.1

Pentose and glucuronate interconversions
1. UTP:alpha-D-glucose-1-phosphate uridylyltransferase (rxn00213_c0), EC 2.7.7.9
   Glucose-1-phosphate + UTP → UDP-glucose + PPi  (cytosol)
   Genes: CUX96998.1

Galactose metabolism
1. ATP:D-tagatose-6-phosphate 1-phosphotransferase (rxn02314_c0), EC 2.7.1.11, 2.7.1.144, 2.7.1.56
   D-Tagatose 6-phosphate + ATP → D-Tagatose 1,6-biphosphate + ADP + H+  (cytosol)
   Genes: CUX97414.1

superoxide radicals degradation
1. Superoxide:superoxide oxidoreductase (rxn00206_c0), EC 1.15.1.1
   H2O2 + O2 → 2 O2- + 2 H+  (cytosol)
   Genes: CUX97409.1

Aminoacyl-tRNA biosynthesis
1. L-Proline:tRNA(Pro) ligase (AMP-forming) (rxn06445_c0), EC 6.1.1.15
   tRNA(Pro) + ATP + L-Proline → L-Prolyl-tRNA(Pro) + PPi + AMP + 2 H+  (cytosol)
   Genes: CUX96367.1

rubber biosynthesis
1. Farnesyl diphosphate:Isopentenyl diphosphate farnesyl cistransferase (rxn03843_c0), EC 2.5.1.-
   Isopentenyldiphosphate + Farnesyldiphosphate → trans,trans,cis-Geranylgeranyl diphosphate + PPi + H+  (cytosol)
   Genes: CUX97266.1

Propanoate metabolism
1. propanoyl-CoA:phosphate propanoyltransferase (rxn00670_c0), EC 2.3.1.-, 2.3.1.222, 2.3.1.8
   Propionyl-CoA + Phosphate ⇌ Propionyl phosphate + CoA  (cytosol)
   Genes: CUX97196.1

glycerol degradation V
1. Phosphoenolpyruvate:glycerone phosphotransferase (rxn00745_c0), EC 2.7.1.121
   Glycerone + Phosphoenolpyruvate ⇌ Pyruvate + Glycerone-phosphate  (cytosol)
   Genes: CUX97355.1

D-Glutamine and D-glutamate metabolism
1. UDP-N-acetylmuramate:L-alanine ligase (ADP-forming) (rxn02286_c0), EC 6.3.2.8
   UDP-MurNAc + ATP + L-Alanine → UDP-N-acetylmuramoyl-L-alanine + ADP + Phosphate + H+  (cytosol)
   Genes: CUX97289.1
2. UDP-N-acetylmuramoyl-L-alanine:D-glutamate ligase(ADP-forming) (rxn02008_c0), EC 6.3.2.9
   D-Glutamate + ATP + UDP-N-acetylmuramoyl-L-alanine → ADP + Phosphate + H+ + UDP-N-acetylmuramoyl-L-alanyl-D-glutamate  (cytosol)
   Genes: CUX97292.1

Glutathione metabolism
1. glutathione gamma-glutamylaminopeptidase (rxn00350_c0), EC 2.3.2.2, 3.4.19.13
   H2O + GSH → L-Glutamate + Cys-Gly  (cytosol)
2. L-cysteinylglycine dipeptidase (rxn00650_c0), EC 3.4.11.1, 3.4.11.2, 3.4.11.23
   Cys-Gly + H2O ⇌ Glycine + L-Cysteine  (cytosol)
   Genes: CUX97233.1 or CUX97271.1

aerobic respiration I (cytochrome c)
1. dihydronicotinamide adenine dinucleotide-coenzyme Q reductase (rxn08975_c0), EC 1.6.5.2, 1.6.5.3, 1.6.5.9
   NADH + H+ + Ubiquinone-8 → NAD + Ubiquinol-8  (cytosol)
   Genes: CUX97208.1

Vitamin B6 metabolism
1. O-Phospho-4-hydroxy-L-threonine phospho-lyase (adding water) (rxn03446_c0), EC 4.2.3.1
   4-(Phosphonooxy)-threonine + H2O → 4-Hydroxy-L-threonine + Phosphate  (cytosol)
   Genes: CUX97332.1

Sulfur metabolism
1. adenosine 3',5'-bisphosphate,sulfite:oxidized-thioredoxin oxidoreductase (3'-phosphoadenosine-5'-phosphosulfate -forming) (rxn05239_c0), EC 1.8.4.8
   3-phosphoadenylylsulfate + trdrd → Sulfite + Adenosine 3-5-bisphosphate + H+ + trdox  (cytosol)
   Genes: CUX97136.1

superpathway of histidine, purine, and pyrimidine biosynthesis
1. (S)-dihydroorotate:quinone oxidoreductase (rxn08335_c0), EC 1.3.3.1, 1.3.5.2
   S-Dihydroorotate + Ubiquinone-8 → Orotate + Ubiquinol-8  (cytosol)
   Genes: CUX97441.1

9-decynoate biosynthesis
1. acyl-[acyl-carrier-protein] synthetase  (n-C10:0) (rxn08021_c0), EC 6.2.1.20
   Decanoate + ATP + ACP → PPi + AMP + H+ + Decanoyl-ACP  (cytosol)
   Genes: CUX97214.1

sedoheptulose bisphosphate bypass
1. ATP:Sedoheptulose 7-phosphate 1-phosphotransferase (rxn01343_c0), EC 2.7.1.11
   ATP + Sedoheptulose7-phosphate → ADP + H+ + Sedoheptulose 1,7-bisphosphate  (cytosol)
   Genes: CUX97414.1

Arginine and proline metabolism
1. Carbamoyl-phosphate:L-ornithine carbamoyltransferase (rxn01019_c0), EC 2.1.3.3
   Ornithine + Carbamoylphosphate → Phosphate + H+ + Citrulline  (cytosol)
   Genes: CUX97236.1
2. L-glutamate 5-semialdehyde dehydratase (spontaneous) (rxn02374_c0)
   L-Glutamate5-semialdehyde → 1-Pyrroline-5-carboxylate + H2O + H+  (cytosol)

Phenylalanine metabolism
1. L-Phenylalanine:2-oxoglutarate aminotransferase (rxn00493_c0), EC 2.6.1.1, 2.6.1.5, 2.6.1.57
   2-Oxoglutarate + L-Phenylalanine ⇌ Phenylpyruvate + L-Glutamate  (cytosol)
   Genes: CUX97454.1

pyruvate fermentation to acetate and lactate I
1. pyruvate:NAD+ 2-oxidoreductase (CoA-acetylating) (rxn00154_c0), EC 1.2.1.-, 1.2.1.M10, 1.2.4.1
   NAD + CoA + Pyruvate → NADH + CO2 + Acetyl-CoA  (cytosol)
   Genes: CUX97282.1 or CUX97280.1 or CUX97281.1 or CUX97280.1

lipoate biosynthesis and incorporation III (Bacillus)
1. octanoyl:GcvH transferase (rxn23336_c0), EC 2.3.1.181
   Gcv-H + Octanoyl-ACP ⇌ N(6)-octanoyl-L-lysine residue + H+ + ACP  (cytosol)
   Genes: CUX97308.1

Nitrogen metabolism
1. carbamate hydro-lyase (rxn05064_c0), EC 3.5.1.110, 4.2.1.104
   Carbamate + 2 H+ → CO2 + NH3  (cytosol)

Lysine degradation
1. 6-Amino-2-oxohexanoate cyclation (rxn02916_c0)
   2-Oxo-6-aminocaproate → delta1-Piperideine-2-carboxylate + H2O + H+  (cytosol)

Tryptophan metabolism
1. rxn02989 (rxn02989_c0)
   2-Amino-3-carboxymuconate semialdehyde → Quinolinate + H2O  (cytosol)

L-lysine degradation VII
1. RXN-8243 (rxn24718_c0)
   H2O2 + 2-Oxo-6-aminocaproate → 5-Aminopentanoate + H2O + CO2  (cytosol)

Fatty Acid Degradation
1. Acetyl-CoA:acetyl-CoA C-acetyltransferase (rxn00178_c0), EC 2.3.1.9
   2 Acetyl-CoA → Acetoacetyl-CoA + CoA  (cytosol)

Synthesis and degradation of ketone bodies
1. acetyl-CoA:acetoacetyl-CoA C-acetyltransferase (thioester-hydrolysing, carboxymethyl-forming) (rxn01454_c0), EC 2.3.3.10, 4.1.3.5
   H2O + Acetyl-CoA + Acetoacetyl-CoA → HMG-CoA + CoA + H+  (cytosol)

glycine betaine biosynthesis IV (from glycine)
1. S-adenosyl-L-methionine:N,N-dimethylglycine N-methyltransferase (rxn05011_c0), EC 2.1.1.-, 2.1.1.157, 2.1.1.161
   BET + S-Adenosyl-homocysteine + H+ → S-Adenosyl-L-methionine + Dimethylglycine  (cytosol)
2. S-adenosyl-L-methionine:sarcosine N-methyltransferase (rxn05010_c0), EC 2.1.1.-, 2.1.1.156, 2.1.1.157
   S-Adenosyl-homocysteine + Dimethylglycine + H+ → Sarcosine + S-Adenosyl-L-methionine  (cytosol)

Valine, leucine and isoleucine degradation
1. L-Valine:NAD+ oxidoreductase(deaminating) (rxn01045_c0), EC 1.4.1.-, 1.4.1.23, 1.4.1.9
   NADH + NH3 + H+ + 3-Methyl-2-oxobutanoate → H2O + NAD + L-Valine  (cytosol)

Cysteine and methionine metabolism
1. ATP:L-methionine S-adenosyltransferase (rxn00126_c0), EC 2.5.1.6
   H2O + ATP + L-Methionine → Phosphate + PPi + S-Adenosyl-L-methionine + H+  (cytosol)

Thiamine metabolism
1. ATP:thiamine diphosphotransferase (rxn00440_c0), EC 2.7.6.2
   Thiamin + ATP → AMP + TPP + H+  (cytosol)

Nicotinate and nicotinamide metabolism
1. ATP:nicotinamide-nucleotide adenylyltransferase (rxn00105_c0), EC 2.7.7.1, 2.7.7.18
   ATP + Nicotinamide ribonucleotide → NAD + PPi  (cytosol)
2. Nicotinate D-ribonucleotide:diphosphate phosphoribosyltransferase (rxn01265_c0), EC 2.4.2.11
   Niacin + PRPP → Nicotinate ribonucleotide + PPi  (cytosol)

Glycerolipid metabolism
1. Glycerol:NAD+ oxidoreductase (rxn00763_c0), EC 1.1.1.-, 1.1.1.1, 1.1.1.21
   NAD + Glycerol → NADH + H+ + D-Glyceraldehyde  (cytosol)

trehalose biosynthesis I
1. UDPglucose:D-glucose-6-phosphate 1-alpha-D-glucosyltransferase (rxn00605_c0), EC 2.4.1.15
   UDP + Trehalose 6-phosphate → UDP-glucose + D-glucose-6-phosphate  (cytosol)

pyridoxal 5'-phosphate biosynthesis II
1. pyridoxal 5'-phosphate synthase (glutamine hydrolyzing) (rxn21635_c0), EC 4.3.3.6
   L-Glutamine + ribose-5-phosphate + Glyceraldehyde3-phosphate → 3 H2O + Phosphate + Pyridoxal phosphate + L-Glutamate + H+  (cytosol)

superpathway of fatty acid biosynthesis II (plant)
1. acetoacetyl-[acyl-carrier protein] reductase (rxn25637_c0), EC 1.1.1.100
   NADPH + H+ + Acetoacetyl-ACP → Beta-3-hydroxybutyryl-ACPs + NADP  (cytosol)
2. crotonyl-[acp] reductase (rxn25743_c0), EC 1.3.1.9
   NADH + H+ + Crotonyl-ACPs → NAD + Butyryl-ACP  (cytosol)

fatty acid elongation -- saturated
1. beta-hydroxybutyryl acyl carrier protein dehydrase (rxn18935_c0), EC 4.2.1.58
   Beta-3-hydroxybutyryl-ACPs → Crotonyl-ACPs + H2O  (cytosol)

UDP-N-acetylmuramoyl-pentapeptide biosynthesis III (meso-diaminopimelate containing)
1. rxn47267_c0, EC 6.3.2.aa
   ATP + L-Glutamate + UDP-N-acetylmuramoyl-L-alanine → UDP-N-acetyl-alpha-D-muramoyl-L-alanyl-L-glutamate + ADP + Phosphate + H+  (cytosol)
2. rxn41387_c0, EC 5.1.1.e
   H2O + ATP + UDP-N-acetyl-alpha-D-muramoyl-L-alanyl-L-glutamate → PPi + AMP + 2 H+ + UDP-N-acetylmuramoyl-L-alanyl-D-glutamate  (cytosol)

Tyrosine metabolism
1. L-tyrosine:pyruvate aminotransferase (rxn16114_c0), EC 2.6.1.58
   Pyruvate + L-Tyrosine → L-Alanine + p-hydroxyphenylpyruvate  (cytosol)

mixed acid fermentation
1. phosphate:oxaloacetate carboxy-lyase (phosphorylating) (rxn20508_c0), EC 4.1.1.31
   Phosphate + Oxaloacetate → Phosphoenolpyruvate + H2CO3  (cytosol)

L-cysteine degradation II
1. rxn47875_c0
   L-Cysteine → H+ + H2S + Dehydroalanine  (cytosol)

2-aminoethylphosphonate degradation III
1. (2-aminoethyl)phosphonate,2-oxoglutarate:oxygen oxidoreductase (1-hydroxylating) (rxn40458_c0), EC 1.14.11.46
   O2 + 2-Oxoglutarate + Ciliatine → 1-Hydroxy-2-aminoethylphosphonate + CO2 + Succinate  (cytosol)
2. 2-amino-1-hydroxyethylphosphonate:oxygen 1-oxidoreductase (glycine-forming) (rxn40456_c0), EC 1.13.11.78
   O2 + 1-Hydroxy-2-aminoethylphosphonate → Phosphate + Glycine + 2 H+  (cytosol)